One subsystem of AGORA 1.03 Prevotella stercorea DSM 18206, a genome-scale metabolic model of Prevotella stercorea DSM 18206: 15 reactions and 15 genes.

- L-aspartate(1-) + ATP → 4-Phospho-L-aspartate + ADP in the cytosol. aspartate kinase, irreversible, encoded by g.23116.CDS.1395 or g.23116.CDS.418.
- L-Aspartate 4-semialdehyde + NADP+ + phosphate ⇌ 4-Phospho-L-aspartate + H+ + NADPH in the cytosol. aspartate-semialdehyde dehydrogenase (EC 1.2.1.11), encoded by g.23116.CDS.1940.
- L-homoserine + NAD+ ⇌ L-Aspartate 4-semialdehyde + H+ + NADH in the cytosol. homoserine dehydrogenase (NADH), encoded by g.23116.CDS.418.
- L-homoserine + NADP+ ⇌ L-Aspartate 4-semialdehyde + H+ + NADPH in the cytosol. homoserine dehydrogenase (NADPH) (EC 1.1.1.3), encoded by g.23116.CDS.418.
- 3-Phospho-D-glycerate + NAD+ ⇌ 3-phosphonatooxypyruvate(3-) + H+ + NADH in the cytosol. 3-Phospho-D-glycerateNAD+ 2-oxidoreductase, encoded by g.23116.CDS.551 or g.23116.CDS.1621.
- 3-phosphonatooxypyruvate(3-) + L-glutamate(1-) → 2-Oxoglutarate + O-Phospho-L-serine in the cytosol. Phosphoserine Transaminase (EC 2.6.1.52), encoded by g.23116.CDS.1535.
- H2O + O-Phospho-L-serine → phosphate + L-serine in the cytosol. Phosphoserine Phosphatase (L-Serine) (EC 3.1.3.3), encoded by g.23116.CDS.1686.
- L-serine + 5,6,7,8-Tetrahydrofolate ⇌ Glycine + H2O + 5,10-Methylenetetrahydrofolate in the cytosol. Glycine Hydroxymethyltransferase, Reversible (EC 2.1.2.1), encoded by g.23116.CDS.1989.
- Glycine + H+ + Lipoylprotein → S-Aminomethyldihydrolipoylprotein + CO2 in the cytosol. glycine-cleavage complex (EC 1.4.4.2), encoded by g.23116.CDS.2265 or g.23116.CDS.2194.
- S-Aminomethyldihydrolipoylprotein + 5,6,7,8-Tetrahydrofolate → Dihydrolipolprotein + 5,10-Methylenetetrahydrofolate + Ammonium in the cytosol. glycine cleavage complex (EC 2.1.2.10), encoded by g.23116.CDS.2393 and g.23116.CDS.2199.
- Dihydrolipolprotein + NAD+ → H+ + Lipoylprotein + NADH in the cytosol. glycine-cleavage complex (EC 1.8.1.4), encoded by g.23116.CDS.2318 or (g.23116.CDS.2393 and g.23116.CDS.2265 and g.23116.CDS.2194) or (g.23116.CDS.2393 and unknown gene).
- Acetyl-CoA + Glycine ⇌ L-2-amino-3-oxobutanoic acid + CoA in the cytosol. glycine C-acetyltransferase (EC 2.3.1.29, 2.3.1.37), encoded by g.23116.CDS.1047.
- L-2-amino-3-oxobutanoic acid + H+ → ammonioacetone + CO2 in the cytosol. L-2-amino-3-oxobutanoate decarboxylation (spontaneous) (EC 1.1.1.381), no gene assigned.
- NAD+ + L-threonine → L-2-amino-3-oxobutanoic acid + H+ + NADH in the cytosol. L-threonine dehydrogenase (EC 1.1.1.103), encoded by g.23116.CDS.1506.
- L-threonine → 2-Oxobutanoate + Ammonium in the cytosol. L-Threonine Deaminase (EC 4.3.1.19), no gene assigned.

Subsystem: Glycine, serine, alanine, and threonine metabolism